M_tuberculosis_iNJ661m (ankueken/network_reduction_by_balanced_complexes): Riboflavin metabolism
Organism: an organism or community that the file does not name
3 reactions.
The model file names no subsystems; reactions are grouped by the subsystem or pathway that their identifiers have in BiGG, VMH, KEGG or MetaCyc, so a group may be only a fragment of its pathway.

- FMN C17H19N4O9P + H2O → Phosphate + Riboflavin C17H20N4O6 in the cytosol. Acid phosphatase (FMN) (EC 3.1.3.102, 3.1.3.2), no gene assigned.
- GTP C10H12N5O14P3 + 3 H2O → 2 5 Diamino 6 hydroxy 4 5 phosphoribosylamino pyrimidine C9H14N5O8P + Formate + 2 H+ + Diphosphate in the cytosol. GTP cyclohydrolase II, no gene assigned.
- 2 5 Diamino 6 hydroxy 4 5 phosphoribosylamino pyrimidine C9H14N5O8P + H2O + H+ → 5-Amino-6-(5'-phosphoribosylamino)uracil + Ammonium in the cytosol. Diaminohydroxyphosphoribosylaminopyrimidine deaminase, no gene assigned.